Lactobacillus oris DSM 4864 (Tjmoutinho/Lactobacillus): Drug metabolism - cytochrome P450
Organism: Limosilactobacillus oris DSM 4864
3 reactions and 6 genes.
The model file names no subsystems; reactions are grouped by the subsystem or pathway that their identifiers have in BiGG, VMH, KEGG or MetaCyc, so a group may be only a fragment of its pathway.

reaction | equation | compartment | EC | gene rule | PMID
4-hydroxy-5-phenyltetrahydro-1,3-oxazin-2-one:NAD+ oxidoreductase | NAD + 4-Hydroxy-5-phenyltetrahydro-1,3-oxazin-2-one <-> NADH + H+ + 5-Phenyl-1,3-oxazinane-2,4-dione | cytosol | 1.1.1.1 | 1423779_._3_._peg_._1059 or 1423779_._3_._peg_._422 or 1423779_._3_._peg_._564 or 1423779_._3_._peg_._805 or 1423779_._3_._peg_._85 or 1423779_._3_._peg_._977 | -
alcophosphamide:NAD+ oxidoreductase | NADH + H+ + Aldophosphamide <-> NAD + Alcophosphamide | cytosol | 1.1.1.1 | 1423779_._3_._peg_._1059 or 1423779_._3_._peg_._422 or 1423779_._3_._peg_._564 or 1423779_._3_._peg_._805 or 1423779_._3_._peg_._85 or 1423779_._3_._peg_._977 | -
2-phenyl-1,3-propanediol monocarbamate:NAD+ oxidoreductase | NAD + 2-Phenyl-1,3-propanediol monocarbamate <-> NADH + H+ + 3-Carbamoyl-2-phenylpropionaldehyde | cytosol | 1.1.1.1 | 1423779_._3_._peg_._1059 or 1423779_._3_._peg_._422 or 1423779_._3_._peg_._564 or 1423779_._3_._peg_._805 or 1423779_._3_._peg_._85 or 1423779_._3_._peg_._977 | -

Genes: 1423779_._3_._peg_._1059, 1423779_._3_._peg_._422, 1423779_._3_._peg_._564, 1423779_._3_._peg_._805, 1423779_._3_._peg_._85, 1423779_._3_._peg_._977